One subsystem of AGORA2 Blautia nov ERR2230072, a genome-scale metabolic model of Blautia nov ERR2230072, version 2.01: 13 reactions and 14 genes.

1. Adenosylhomocysteinase, EC 3.3.1.1
   S-Adenosyl-L-homocysteine + H2O <-> Adenosine + L-homocysteine  (cytosol)
   Genes: ERR2230072.contigs.RAST.CDS.2771

2. O-Acetyl-L-homoserine acetate-lyase, EC 2.5.1.49
   O-Acetyl-L-homoserine + Reduced thioredoxin + thiosulfate(2-) <-> Acetate + H+ + L-homocysteine + Sulfite + Oxidized thioredoxin  (cytosol)
   Genes: ERR2230072.contigs.RAST.CDS.3078 or ERR2230072.contigs.RAST.CDS.3069 or ERR2230072.contigs.RAST.CDS.983

3. cysteine synthase (Thiosulfate), EC 2.5.1.47
   O-Acetyl-L-serine + Reduced thioredoxin + thiosulfate(2-) <-> Acetate + L-cysteine + H+ + Sulfite + Oxidized thioredoxin  (cytosol)
   Genes: ERR2230072.contigs.RAST.CDS.3068

4. 5-MethyltetrahydrofolateL-homocysteine S-methyltransferase, EC 2.1.1.13
   5-Methyltetrahydrofolate + L-homocysteine <-> H+ + L-methionine + 5,6,7,8-Tetrahydrofolate  (cytosol)
   Genes: ERR2230072.contigs.RAST.CDS.2907

5. Methionine Adenosyltransferase, EC 2.5.1.6
   ATP + H2O + L-methionine -> S-Adenosyl-L-methionine + phosphate + Diphosphate  (cytosol)
   Genes: ERR2230072.contigs.RAST.CDS.2198

6. S-adenosylhomocysteine nucleosidase reversible, EC 3.2.2.9
   S-Adenosyl-L-homocysteine + H2O <-> Adenine + S-Ribosyl-L-homocysteine  (cytosol)
   Genes: (ERR2230072.contigs.RAST.CDS.580 or ERR2230072.contigs.RAST.CDS.1316) and (ERR2230072.contigs.RAST.CDS.580 or ERR2230072.contigs.RAST.CDS.1316)

7. S-ribosylhomocysteine cleavage enzyme, EC 4.4.1.21
   S-Ribosyl-L-homocysteine -> 4,5-dihydroxy-2,3-pentanedione + L-homocysteine  (cytosol)
   Genes: ERR2230072.contigs.RAST.CDS.2094

8. O-acetylhomoserine (thiol)-lyase, EC 2.5.1.49
   O-Acetyl-L-homoserine + Hydrogen sulfide -> Acetate + H+ + L-homocysteine  (cytosol)
   Genes: ERR2230072.contigs.RAST.CDS.983 or ERR2230072.contigs.RAST.CDS.3069 or ERR2230072.contigs.RAST.CDS.3078

9. homoserine O-succinyltransferase, EC 2.3.1.46
   L-homoserine + Succinyl-CoA -> CoA + O-Succinyl-L-homoserine  (cytosol)
   Genes: ERR2230072.contigs.RAST.CDS.2147

10. O-succinylhomoserine lyase (H2S), irreversible, EC 4.2.99.9
   Hydrogen sulfide + O-Succinyl-L-homoserine -> H+ + L-homocysteine + Succinate  (cytosol)
   Genes: ERR2230072.contigs.RAST.CDS.3069 or ERR2230072.contigs.RAST.CDS.983 or ERR2230072.contigs.RAST.CDS.3078

11. Serine acetyltransferase (EC 2.3.1.30)
   Acetyl-CoA + L-serine -> O-Acetyl-L-serine + CoA  (cytosol)
   Genes: ERR2230072.contigs.RAST.CDS.2715

12. cysteine synthase, EC 2.5.1.47
   O-Acetyl-L-serine + Hydrogen sulfide -> Acetate + L-cysteine + H+  (cytosol)
   Genes: ERR2230072.contigs.RAST.CDS.3068

13. L-Serine Ammonia-Lyase Ec:4.3.1.17
   L-serine -> Ammonium + Pyruvate  (cytosol)
   Genes: ERR2230072.contigs.RAST.CDS.519 and ERR2230072.contigs.RAST.CDS.520

Subsystem: Methionine and cysteine metabolism